One subsystem of bigg_universe (cdanielmachado/carveme), a genome-scale metabolic model of an organism or community that the file does not name: 11 reactions.
The model file names no subsystems; reactions are grouped by the subsystem or pathway that their identifiers have in BiGG, VMH, KEGG or MetaCyc, so a group may be only a fragment of its pathway.

- 2-Oxoglutarate + Beta-Alanine <-> L-Glutamate + Malonate semialdehyde in the cytosol. 3-Aminopropanoate 2-oxoglutarate aminotransferase, no gene assigned.
- L-Aspartate + ATP + L-Glutamine + Ammonium <-> AMP + L-Asparagine + L-Glutamate + Diphosphate in the cytosol. ASNS3_1, no gene assigned.
- ATP + L-Glutamine + H2O + Bicarbonate <-> ADP + Carbamoyl phosphate + L-Glutamate + H+ + Phosphate in the cytosol. GLNSCP, no gene assigned.
- H+ + Malonate semialdehyde <-> Acetaldehyde + CO2 in the cytosol. MSADC, no gene assigned.
- 4-Aminobutanoate + Glyoxylate <-> Glycine + Succinic semialdehyde in the cytosol. A4GA, no gene assigned.
- 4-Aminobutanoate + Pyruvate <-> L-Alanine + Succinic semialdehyde in the cytosol. A4PA, no gene assigned.
- L-Aspartate + H+ <-> L-Alanine + CO2 in the cytosol. Aspartate 4-decarboxylase (EC 4.1.1.12), no gene assigned.
- Pyruvate + L-Serine <-> L-Alanine + Hydroxypyruvate in the cytosol. Serine-pyruvate aminotransferase (EC 2.6.1.51), no gene assigned.
- Acetamide + H2O <-> Acetate + H+ + Ammonium in the cytosol. Acetamidase (EC 3.5.1.4), no gene assigned.
- 2-Oxoglutarate + Glyoxylate + 3 H+ <-> CO2 + 2-hydroxy-3-oxoadipate in the cytosol. HOAS, no gene assigned.
- 2-hydroxy-3-oxoadipate <-> CO2 + 5-hydroxylevulinc acid in the cytosol. SR1, no gene assigned.

Subsystem: Alanine, aspartate and glutamate metabolism